Fatty acid activation (cytosolic) in Homo sapiens
Subsystem of MCF-7 (SysBioChalmers/EnzymeConstrained_humanModels), a genome-scale metabolic model of Homo sapiens. It holds 117 reactions and 5 genes.

1. (arm)
   AMP + lauroyl-CoA + PPi => pmet_HMR_0188  (cytosol)
   Genes: ACSL3 or SLC27A2 or ACSL1

2. (arm)
   AMP + PPi + tridecanoyl-CoA => pmet_HMR_0192  (cytosol)
   Genes: ACSL3 or SLC27A2 or ACSL1

3. (arm)
   AMP + myristoyl-CoA + PPi => pmet_HMR_0196  (cytosol)
   Genes: ACSL3 or SLC27A2 or ACSL1

4. (arm)
   (9E)-tetradecenoic acid + ATP + CoA => pmet_HMR_0200  (cytosol)
   Genes: ACSL3 or SLC27A2 or ACSL1

5. (arm)
   (7Z)-tetradecenoic acid + ATP + CoA => pmet_HMR_0204  (cytosol)
   Genes: ACSL3 or SLC27A2 or ACSL1

6. (arm)
   5-tetradecenoyl-CoA + AMP + PPi => pmet_HMR_0209  (cytosol)
   Genes: ACSL3 or SLC27A2 or ACSL1

7. (arm)
   AMP + pentadecanoyl-CoA + PPi => pmet_HMR_0213  (cytosol)
   Genes: ACSL3 or SLC27A2 or ACSL1

8. (arm)
   AMP + palmitoyl-CoA + PPi => pmet_HMR_0217  (cytosol)
   Genes: ACSL3 or SLC27A2 or ACSL1

9. (arm)
   AMP + palmitoleoyl-CoA + PPi => pmet_HMR_0226  (cytosol)
   Genes: ACSL3 or SLC27A2 or ACSL1

10. (arm)
   7-hexadecenoyl-CoA + AMP + PPi => pmet_HMR_0233  (cytosol)
   Genes: ACSL3 or SLC27A2 or ACSL1

11. (arm)
   AMP + heptadecanoyl-CoA + PPi => pmet_HMR_0237  (cytosol)
   Genes: ACSL3 or SLC27A2 or ACSL1

12. (arm)
   (10Z)-heptadecenoic acid + ATP + CoA => pmet_HMR_0241  (cytosol)
   Genes: ACSL3 or SLC27A2 or ACSL1

13. (arm)
   9-heptadecenoyl-CoA + AMP + PPi => pmet_HMR_0245  (cytosol)
   Genes: ACSL3 or SLC27A2 or ACSL1

14. (arm)
   AMP + PPi + stearoyl-CoA => pmet_HMR_0249  (cytosol)
   Genes: ACOT2 or ACSL3 or SLC27A2 or ACSL1 or ACOT4

15. (arm)
   (13Z)-octadecenoic acid + ATP + CoA => pmet_HMR_0255  (cytosol)
   Genes: ACSL3 or SLC27A2 or ACSL1

16. (arm)
   AMP + cis-vaccenoyl-CoA + PPi => pmet_HMR_0259  (cytosol)
   Genes: ACSL3 or SLC27A2 or ACSL1

17. (arm)
   ATP + CoA + oleate => pmet_HMR_0263  (cytosol)
   Genes: ACSL3 or SLC27A2 or ACSL1

18. (arm)
   (9E)-octadecenoyl-CoA + AMP + PPi => pmet_HMR_0267  (cytosol)
   Genes: ACSL3 or SLC27A2 or ACSL1

19. (arm)
   (13Z)-octadecenoyl-CoA + AMP + PPi => pmet_HMR_0271  (cytosol)
   Genes: ACSL3 or SLC27A2 or ACSL1

20. (arm)
   (6Z,9Z)-octadecadienoic acid + ATP + CoA => pmet_HMR_0275  (cytosol)
   Genes: ACSL3 or SLC27A2 or ACSL1

21. (arm)
   AMP + nonadecanoyl-CoA + PPi => pmet_HMR_0279  (cytosol)
   Genes: ACSL3 or SLC27A2 or ACSL1

22. (arm)
   AMP + eicosanoyl-CoA + PPi => pmet_HMR_0283  (cytosol)
   Genes: ACSL3 or SLC27A2 or ACSL1

23. (arm)
   (13Z)-eicosenoic acid + ATP + CoA => pmet_HMR_0289  (cytosol)
   Genes: ACSL3 or SLC27A2 or ACSL1

24. (arm)
   (11Z)-eicosenoyl-CoA + AMP + PPi => pmet_HMR_0293  (cytosol)
   Genes: ACSL3 or SLC27A2 or ACSL1

25. (arm)
   9-eicosenoic acid + ATP + CoA => pmet_HMR_0297  (cytosol)
   Genes: ACSL3 or SLC27A2 or ACSL1

26. (arm)
   (8Z,11Z)-eicosadienoyl-CoA + AMP + PPi => pmet_HMR_0301  (cytosol)
   Genes: ACSL3 or SLC27A2 or ACSL1

27. (arm)
   (5Z,8Z,11Z)-eicosatrienoyl-CoA + AMP + PPi => pmet_HMR_0305  (cytosol)
   Genes: ACSL3 or SLC27A2 or ACSL1

28. (arm)
   AMP + heneicosanoyl-CoA + PPi => pmet_HMR_0309  (cytosol)
   Genes: ACSL3 or SLC27A2 or ACSL1

29. (arm)
   AMP + docosanoyl-CoA + PPi => pmet_HMR_0313  (cytosol)
   Genes: ACSL3 or SLC27A2 or ACSL1

30. (arm)
   (13Z)-docosenoyl-CoA + AMP + PPi => pmet_HMR_0319  (cytosol)
   Genes: ACSL3 or SLC27A2 or ACSL1

31. (arm)
   (11Z)-docosenoyl-CoA + AMP + PPi => pmet_HMR_0323  (cytosol)
   Genes: ACSL3 or SLC27A2 or ACSL1

32. (arm)
   AMP + PPi + tricosanoyl-CoA => pmet_HMR_0327  (cytosol)
   Genes: ACSL3 or SLC27A2 or ACSL1

33. (arm)
   AMP + PPi + tetracosanoyl-CoA => pmet_HMR_0331  (cytosol)
   Genes: ACSL3 or SLC27A2 or ACSL1

34. (arm)
   (15Z)-tetracosenoyl-CoA + AMP + PPi => pmet_HMR_0337  (cytosol)
   Genes: ACSL3 or SLC27A2 or ACSL1

35. (arm)
   AMP + hexacosanoyl-CoA + PPi => pmet_HMR_0341  (cytosol)
   Genes: ACSL3 or SLC27A2 or ACSL1

36. (arm)
   AMP + hexacosenoyl-CoA + PPi => pmet_HMR_0345  (cytosol)
   Genes: ACSL3 or SLC27A2 or ACSL1

37. (arm)
   AMP + linolenoyl-CoA + PPi => pmet_HMR_0349  (cytosol)
   Genes: ACSL3 or SLC27A2 or ACSL1

38. (arm)
   (6Z,9Z,12Z,15Z)-octadecatetraenoyl-CoA + AMP + PPi => pmet_HMR_0353  (cytosol)
   Genes: ACSL3 or SLC27A2 or ACSL1

39. (arm)
   (8Z,11Z,14Z,17Z)-eicosatetraenoyl-CoA + AMP + PPi => pmet_HMR_0357  (cytosol)
   Genes: ACSL3 or SLC27A2 or ACSL1

40. (arm)
   (5Z,8Z,11Z,14Z,17Z)-eicosapentaenoyl-CoA + AMP + PPi => pmet_HMR_0361  (cytosol)
   Genes: ACSL3 or SLC27A2 or ACSL1

41. (arm)
   (7Z,10Z,13Z,16Z,19Z)-docosapentaenoyl-CoA + AMP + PPi => pmet_HMR_0365  (cytosol)
   Genes: ACSL3 or SLC27A2 or ACSL1

42. (arm)
   (9Z,12Z,15Z,18Z,21Z)-TPA + ATP + CoA => pmet_HMR_0369  (cytosol)
   Genes: ACSL3 or SLC27A2 or ACSL1

43. (arm)
   (6Z,9Z,12Z,15Z,18Z,21Z)-THA + ATP + CoA => pmet_HMR_0373  (cytosol)
   Genes: ACSL3 or SLC27A2 or ACSL1

44. (arm)
   (4Z,7Z,10Z,13Z,16Z,19Z)-docosahexaenoyl-CoA + AMP + PPi => pmet_HMR_0377  (cytosol)
   Genes: ACSL3 or SLC27A2 or ACSL1

45. (arm)
   (11Z,14Z,17Z)-eicosatrienoic acid + ATP + CoA => pmet_HMR_0381  (cytosol)
   Genes: ACSL3 or SLC27A2 or ACSL1

46. (arm)
   13,16,19-docosatrienoic acid + ATP + CoA => pmet_HMR_0385  (cytosol)
   Genes: ACSL3 or SLC27A2 or ACSL1

47. (arm)
   10,13,16,19-docosatetraenoic acid + ATP + CoA => pmet_HMR_0389  (cytosol)
   Genes: ACSL3 or SLC27A2 or ACSL1

48. (arm)
   12,15,18,21-tetracosatetraenoic acid + ATP + CoA => pmet_HMR_0393  (cytosol)
   Genes: ACSL3 or SLC27A2 or ACSL1

49. (arm)
   AMP + linoleoyl-CoA + PPi => pmet_HMR_0397  (cytosol)
   Genes: ACSL3 or SLC27A2 or ACSL1

50. (arm)
   AMP + gamma-linolenoyl-CoA + PPi => pmet_HMR_0401  (cytosol)
   Genes: ACSL3 or SLC27A2 or ACSL1

51. (arm)
   AMP + dihomo-gamma-linolenoyl-CoA + PPi => pmet_HMR_0405  (cytosol)
   Genes: ACSL3 or SLC27A2 or ACSL1

52. (arm)
   AMP + arachidonyl-CoA + PPi => pmet_HMR_0409  (cytosol)
   Genes: ACSL3 or SLC27A2 or ACSL1

53. (arm)
   (7Z,10Z,13Z,16Z)-docosatetraenoyl-CoA + AMP + PPi => pmet_HMR_0413  (cytosol)
   Genes: ACSL3 or SLC27A2 or ACSL1

54. (arm)
   (9Z,12Z,15Z,18Z)-TTA + ATP + CoA => pmet_HMR_0417  (cytosol)
   Genes: ACSL3 or SLC27A2 or ACSL1

55. (arm)
   (6Z,9Z,12Z,15Z,18Z)-TPA + ATP + CoA => pmet_HMR_0421  (cytosol)
   Genes: ACSL3 or SLC27A2 or ACSL1

56. (arm)
   (4Z,7Z,10Z,13Z,16Z)-DPA + ATP + CoA => pmet_HMR_0425  (cytosol)
   Genes: ACSL3 or SLC27A2 or ACSL1

57. (arm)
   (11Z,14Z)-eicosadienoic acid + ATP + CoA => pmet_HMR_0429  (cytosol)
   Genes: ACSL3 or SLC27A2 or ACSL1

58. (arm)
   (13Z,16Z)-docosadienoic acid + ATP + CoA => pmet_HMR_0433  (cytosol)
   Genes: ACSL3 or SLC27A2 or ACSL1

59. (arm)
   10,13,16-docosatrienoyl-CoA + AMP + PPi => pmet_HMR_0437  (cytosol)
   Genes: ACSL3 or SLC27A2 or ACSL1

60. (reversible) (arm)
   ATP + CoA + lauric acid => pmet_HMR_0188_REV  (cytosol)
   Genes: ACSL3 or SLC27A2 or ACSL1

61. (reversible) (arm)
   ATP + CoA + tridecylic acid => pmet_HMR_0192_REV  (cytosol)
   Genes: ACSL3 or SLC27A2 or ACSL1

62. (reversible) (arm)
   ATP + CoA + myristic acid => pmet_HMR_0196_REV  (cytosol)
   Genes: ACSL3 or SLC27A2 or ACSL1

63. (reversible) (arm)
   (9E)-tetradecenoyl-CoA + AMP + PPi => pmet_HMR_0200_REV  (cytosol)
   Genes: ACSL3 or SLC27A2 or ACSL1

64. (reversible) (arm)
   (7Z)-tetradecenoyl-CoA + AMP + PPi => pmet_HMR_0204_REV  (cytosol)
   Genes: ACSL3 or SLC27A2 or ACSL1

65. (reversible) (arm)
   ATP + CoA + physeteric acid => pmet_HMR_0209_REV  (cytosol)
   Genes: ACSL3 or SLC27A2 or ACSL1

66. (reversible) (arm)
   ATP + CoA + pentadecylic acid => pmet_HMR_0213_REV  (cytosol)
   Genes: ACSL3 or SLC27A2 or ACSL1

67. (reversible) (arm)
   ATP + CoA + palmitate => pmet_HMR_0217_REV  (cytosol)
   Genes: ACSL3 or SLC27A2 or ACSL1

68. (reversible) (arm)
   ATP + CoA + palmitolate => pmet_HMR_0226_REV  (cytosol)
   Genes: ACSL3 or SLC27A2 or ACSL1

69. (reversible) (arm)
   7-palmitoleic acid + ATP + CoA => pmet_HMR_0233_REV  (cytosol)
   Genes: ACSL3 or SLC27A2 or ACSL1

70. (reversible) (arm)
   ATP + CoA + margaric acid => pmet_HMR_0237_REV  (cytosol)
   Genes: ACSL3 or SLC27A2 or ACSL1

71. (reversible) (arm)
   (10Z)-heptadecenoyl-CoA + AMP + PPi => pmet_HMR_0241_REV  (cytosol)
   Genes: ACSL3 or SLC27A2 or ACSL1

72. (reversible) (arm)
   9-heptadecylenic acid + ATP + CoA => pmet_HMR_0245_REV  (cytosol)
   Genes: ACSL3 or SLC27A2 or ACSL1

73. (reversible) (arm)
   ATP + CoA + stearate => pmet_HMR_0249_REV  (cytosol)
   Genes: ACOT2 or ACSL3 or SLC27A2 or ACSL1 or ACOT4

74. (reversible) (arm)
   (13Z)-octadecenoyl-CoA + AMP + PPi => pmet_HMR_0255_REV  (cytosol)
   Genes: ACSL3 or SLC27A2 or ACSL1

75. (reversible) (arm)
   ATP + cis-vaccenic acid + CoA => pmet_HMR_0259_REV  (cytosol)
   Genes: ACSL3 or SLC27A2 or ACSL1

76. (reversible) (arm)
   ATP + CoA + elaidate => pmet_HMR_0267_REV  (cytosol)
   Genes: ACSL3 or SLC27A2 or ACSL1

77. (reversible) (arm)
   (7Z)-octadecenoic acid + ATP + CoA => pmet_HMR_0271_REV  (cytosol)
   Genes: ACSL3 or SLC27A2 or ACSL1

78. (reversible) (arm)
   (6Z,9Z)-octadecadienoyl-CoA + AMP + PPi => pmet_HMR_0275_REV  (cytosol)
   Genes: ACSL3 or SLC27A2 or ACSL1

79. (reversible) (arm)
   ATP + CoA + nonadecylic acid => pmet_HMR_0279_REV  (cytosol)
   Genes: ACSL3 or SLC27A2 or ACSL1

80. (reversible) (arm)
   ATP + CoA + eicosanoate => pmet_HMR_0283_REV  (cytosol)
   Genes: ACSL3 or SLC27A2 or ACSL1

81. (reversible) (arm)
   (13Z)-eicosenoyl-CoA + AMP + PPi => pmet_HMR_0289_REV  (cytosol)
   Genes: ACSL3 or SLC27A2 or ACSL1

82. (reversible) (arm)
   ATP + cis-gondoic acid + CoA => pmet_HMR_0293_REV  (cytosol)
   Genes: ACSL3 or SLC27A2 or ACSL1

83. (reversible) (arm)
   9-eicosenoyl-CoA + AMP + PPi => pmet_HMR_0297_REV  (cytosol)
   Genes: ACSL3 or SLC27A2 or ACSL1

84. (reversible) (arm)
   8,11-eicosadienoic acid + ATP + CoA => pmet_HMR_0301_REV  (cytosol)
   Genes: ACSL3 or SLC27A2 or ACSL1

85. (reversible) (arm)
   ATP + CoA + mead acid => pmet_HMR_0305_REV  (cytosol)
   Genes: ACSL3 or SLC27A2 or ACSL1

86. (reversible) (arm)
   ATP + CoA + henicosanoic acid => pmet_HMR_0309_REV  (cytosol)
   Genes: ACSL3 or SLC27A2 or ACSL1

87. (reversible) (arm)
   ATP + behenic acid + CoA => pmet_HMR_0313_REV  (cytosol)
   Genes: ACSL3 or SLC27A2 or ACSL1

88. (reversible) (arm)
   ATP + cis-erucic acid + CoA => pmet_HMR_0319_REV  (cytosol)
   Genes: ACSL3 or SLC27A2 or ACSL1

89. (reversible) (arm)
   ATP + cis-cetoleic acid + CoA => pmet_HMR_0323_REV  (cytosol)
   Genes: ACSL3 or SLC27A2 or ACSL1

90. (reversible) (arm)
   ATP + CoA + tricosanoic acid => pmet_HMR_0327_REV  (cytosol)
   Genes: ACSL3 or SLC27A2 or ACSL1

91. (reversible) (arm)
   ATP + CoA + lignocerate => pmet_HMR_0331_REV  (cytosol)
   Genes: ACSL3 or SLC27A2 or ACSL1

92. (reversible) (arm)
   ATP + CoA + nervonic acid => pmet_HMR_0337_REV  (cytosol)
   Genes: ACSL3 or SLC27A2 or ACSL1

93. (reversible) (arm)
   ATP + cerotic acid + CoA => pmet_HMR_0341_REV  (cytosol)
   Genes: ACSL3 or SLC27A2 or ACSL1

94. (reversible) (arm)
   ATP + CoA + ximenic acid => pmet_HMR_0345_REV  (cytosol)
   Genes: ACSL3 or SLC27A2 or ACSL1

95. (reversible) (arm)
   ATP + CoA + linolenate => pmet_HMR_0349_REV  (cytosol)
   Genes: ACSL3 or SLC27A2 or ACSL1

96. (reversible) (arm)
   ATP + CoA + stearidonic acid => pmet_HMR_0353_REV  (cytosol)
   Genes: ACSL3 or SLC27A2 or ACSL1

97. (reversible) (arm)
   ATP + CoA + omega-3-arachidonic acid => pmet_HMR_0357_REV  (cytosol)
   Genes: ACSL3 or SLC27A2 or ACSL1

98. (reversible) (arm)
   ATP + CoA + EPA => pmet_HMR_0361_REV  (cytosol)
   Genes: ACSL3 or SLC27A2 or ACSL1

99. (reversible) (arm)
   ATP + CoA + DPA => pmet_HMR_0365_REV  (cytosol)
   Genes: ACSL3 or SLC27A2 or ACSL1

100. (reversible) (arm)
   (9Z,12Z,15Z,18Z,21Z)-tetracosapentaenoyl-CoA + AMP + PPi => pmet_HMR_0369_REV  (cytosol)
   Genes: ACSL3 or SLC27A2 or ACSL1

101. (reversible) (arm)
   (6Z,9Z,12Z,15Z,18Z,21Z)-tetracosahexaenoyl-CoA + AMP + PPi => pmet_HMR_0373_REV  (cytosol)
   Genes: ACSL3 or SLC27A2 or ACSL1

102. (reversible) (arm)
   ATP + CoA + DHA => pmet_HMR_0377_REV  (cytosol)
   Genes: ACSL3 or SLC27A2 or ACSL1

103. (reversible) (arm)
   (11Z,14Z,17Z)-eicosatrienoyl-CoA + AMP + PPi => pmet_HMR_0381_REV  (cytosol)
   Genes: ACSL3 or SLC27A2 or ACSL1

104. (reversible) (arm)
   13,16,19-docosatrienoyl-CoA + AMP + PPi => pmet_HMR_0385_REV  (cytosol)
   Genes: ACSL3 or SLC27A2 or ACSL1

105. (reversible) (arm)
   10,13,16,19-docosatetraenoyl-CoA + AMP + PPi => pmet_HMR_0389_REV  (cytosol)
   Genes: ACSL3 or SLC27A2 or ACSL1

106. (reversible) (arm)
   12,15,18,21-tetracosatetraenoyl-CoA + AMP + PPi => pmet_HMR_0393_REV  (cytosol)
   Genes: ACSL3 or SLC27A2 or ACSL1

107. (reversible) (arm)
   ATP + CoA + linoleate => pmet_HMR_0397_REV  (cytosol)
   Genes: ACSL3 or SLC27A2 or ACSL1

108. (reversible) (arm)
   ATP + CoA + gamma-linolenate => pmet_HMR_0401_REV  (cytosol)
   Genes: ACSL3 or SLC27A2 or ACSL1

109. (reversible) (arm)
   ATP + CoA + dihomo-gamma-linolenate => pmet_HMR_0405_REV  (cytosol)
   Genes: ACSL3 or SLC27A2 or ACSL1

110. (reversible) (arm)
   arachidonate + ATP + CoA => pmet_HMR_0409_REV  (cytosol)
   Genes: ACSL3 or SLC27A2 or ACSL1

111. (reversible) (arm)
   adrenic acid + ATP + CoA => pmet_HMR_0413_REV  (cytosol)
   Genes: ACSL3 or SLC27A2 or ACSL1

112. (reversible) (arm)
   (9Z,12Z,15Z,18Z)-tetracosatetraenoyl-CoA + AMP + PPi => pmet_HMR_0417_REV  (cytosol)
   Genes: ACSL3 or SLC27A2 or ACSL1

113. (reversible) (arm)
   (6Z,9Z,12Z,15Z,18Z)-tetracosapentaenoyl-CoA + AMP + PPi => pmet_HMR_0421_REV  (cytosol)
   Genes: ACSL3 or SLC27A2 or ACSL1

114. (reversible) (arm)
   (4Z,7Z,10Z,13Z,16Z)-docosapentaenoyl-CoA + AMP + PPi => pmet_HMR_0425_REV  (cytosol)
   Genes: ACSL3 or SLC27A2 or ACSL1

115. (reversible) (arm)
   (11Z,14Z)-eicosadienoyl-CoA + AMP + PPi => pmet_HMR_0429_REV  (cytosol)
   Genes: ACSL3 or SLC27A2 or ACSL1

116. (reversible) (arm)
   (13Z,16Z)-docosadienoyl-CoA + AMP + PPi => pmet_HMR_0433_REV  (cytosol)
   Genes: ACSL3 or SLC27A2 or ACSL1

117. (reversible) (arm)
   10,13,16-docosatriynoic acid + ATP + CoA => pmet_HMR_0437_REV  (cytosol)
   Genes: ACSL3 or SLC27A2 or ACSL1

Genes: ACSL3, SLC27A2, ACSL1, ACOT2, ACOT4